One subsystem of filtered-Reactions.tbl (DriesClose/Validation-PaRMMoSaHN), a genome-scale metabolic model of an organism or community that the file does not name: 6 reactions and 2 genes.

1. 3alpha-Hydroxy-5beta-cholanate:NAD+ oxidoreductase, EC 1.1.1.52
   NAD + Lithocholate <=> H+ + NADH + 3-Oxo-5beta-cholanate  (cytosol)
   Genes: EABAIN_05235

2. 3,7,12-trioxo-5beta-cholanate dehydrogenase, EC 1.1.1.52
   NAD + Cholate <=> H+ + NADH + (5beta,7alpha,12alpha)-7,12-dihydroxy-3-oxocholan-24-oate  (cytosol)
   Genes: EABAIN_05235

3. rxn43871_c0, EC 1.3.1.114
   H+ + NADH + 12-alpha-hydroxy-3 oxochol-4-enoate => NAD + (5beta,12alpha)-12-hydroxy-3-oxocholan-24-oate  (cytosol)
   Genes: EABAIN_01490

4. 3alpha-hydroxycholanate dehydrogenase (NAD+) utilizing DCA
   NAD + Deoxycholate <=> H+ + NADH + (5beta,12alpha)-12-hydroxy-3-oxocholan-24-oate  (cytosol)
   Genes: EABAIN_05235

5. 3-alpha hydroxysteroid dehydrogenase, NAD+ dependent, EC 1.1.1.52
   NAD [cytosol] + Cholate [extracellular space] <=> H+ [cytosol] + NADH [cytosol] + (5beta,7alpha,12alpha)-7,12-dihydroxy-3-oxocholan-24-oate [extracellular space]
   Genes: EABAIN_05235

6. 3-dehydro-bile acid Δ4,6-reductase, EC 1.3.1.114
   H+ + NADH + 3-oxochol-4-en-24-oate-c0 => NAD + 3-Oxo-5beta-cholanate  (cytosol)
   Genes: EABAIN_01490

Subsystem: bile acid 7alpha-dehydroxylation